Purine and Pyrimidine Biosynthesis in Escherichia coli str. K-12 substr. MG1655
Subsystem of ijo1366_netrxn_irreversible (dmccloskey/SBaaS), a genome-scale metabolic model of Escherichia coli str. K-12 substr. MG1655. It holds 11 reactions and 4 genes.

- L-Glutamine + ATP + H2O + UTP → CTP + L-Glutamate + ADP + 2 H+ + Phosphate in the cytoplasm. CTP synthase (glutamine) (EC 6.3.4.2), encoded by pyrG [b2780].
- L-Aspartate + Carbamoyl phosphate + 5-Phospho-alpha-D-ribose 1-diphosphate + H+ + Ubiquinone-8 → Diphosphate + H2O + UMP + CO2 + Ubiquinol-8 + Phosphate in the cytoplasm. UMPSYN_aerobic, no gene assigned.
- N1-(5-Phospho-D-ribosyl)glycinamide + 10-Formyltetrahydrofolate → H+ + 5,6,7,8-Tetrahydrofolate + N2-Formyl-N1-(5-phospho-D-ribosyl)glycinamide in the cytoplasm. phosphoribosylglycinamide formyltransferase (EC 2.1.2.2), encoded by purN [b2500].
- H+ + 5,6,7,8-Tetrahydrofolate + N2-Formyl-N1-(5-phospho-D-ribosyl)glycinamide → 10-Formyltetrahydrofolate + N1-(5-Phospho-D-ribosyl)glycinamide in the cytoplasm. GARFT_reverse, encoded by purN [b2500].
- 5-Amino-1-(5-Phospho-D-ribosyl)imidazole-4-carboxamide + 10-Formyltetrahydrofolate → 5,6,7,8-Tetrahydrofolate + IMP + H2O in the cytoplasm. IMPSYN_3, no gene assigned.
- NAD+ + 2 H2O + ATP + IMP + L-Glutamine → NADH + Diphosphate + 3 H+ + L-Glutamate + GMP + AMP in the cytoplasm. imp_to_gmp, no gene assigned.
- GMP + NADPH + 2 H+ → NADP+ + IMP + Ammonium in the cytoplasm. GMP reductase (EC 1.7.1.7), encoded by guaC [b0104].
- L-Aspartate + IMP + GTP → AMP + GDP + Fumarate + Phosphate + 2 H+ in the cytoplasm. imp_to_amp, no gene assigned.
- N1-(5-Phospho-D-ribosyl)glycinamide + ATP + Formate → H+ + ADP + Phosphate + N2-Formyl-N1-(5-phospho-D-ribosyl)glycinamide in the cytoplasm. GAR transformylase-T (EC 2.1.2, 2.1.2.-), encoded by purT [b1849].
- 2 L-Glutamine + 3 ATP + N2-Formyl-N1-(5-phospho-D-ribosyl)glycinamide + Glycine + 5-Phospho-alpha-D-ribose 1-diphosphate + 2 H2O → N1-(5-Phospho-D-ribosyl)glycinamide + 3 ADP + 4 H+ + Diphosphate + 3 Phosphate + 2 L-Glutamate + 5-amino-1-(5-phospho-D-ribosyl)imidazole in the cytoplasm. IMPSYN_1, no gene assigned.
- L-Aspartate + Bicarbonate + 2 ATP + 5-amino-1-(5-phospho-D-ribosyl)imidazole → 5-Amino-1-(5-Phospho-D-ribosyl)imidazole-4-carboxamide + 2 ADP + 2 H+ + Fumarate + 2 Phosphate in the cytoplasm. IMPSYN_2, no gene assigned.

Genes: pyrG, purN, purT, guaC